One subsystem of EMBL GEMs Bacteroides fragilis YCH46, a genome-scale metabolic model of Bacteroides fragilis YCH46: 4 reactions and 4 genes.
The model file names no subsystems; reactions are grouped by the subsystem or pathway that their identifiers have in BiGG, VMH, KEGG or MetaCyc, so a group may be only a fragment of its pathway.

1. Adenylate kinase (Inorganic triphosphate), EC 2.7.4.3
   AMP + Inorganic triphosphate <=> ADP + Diphosphate  (cytosol)
   Genes: YP_098404.1

2. CMP deaminase, EC 3.5.4.12
   CMP + H+ + H2O => Ammonium + UMP  (cytosol)
   Genes: YP_098248.1

3. CTP synthase  NH3, EC 6.3.4.2
   ATP + Ammonium + UTP => ADP + CTP + 2 H+ + Phosphate  (cytosol)
   Genes: YP_099886.1

4. 5-Methylcytosine aminohydrolase, EC 3.5.4.1
   H+ + H2O + 5-Methylcytosine <=> Ammonium + Thymine  (cytosol)
   Genes: YP_097989.1

Subsystem: Nucleotide Metabolism